Membrane Lipid Metabolism in an organism or community that the file does not name
Subsystem of SRR9206279.asm1 (Gibbons-Lab/2021_microbiome_course_data), a genome-scale metabolic model of an organism or community that the file does not name. It holds 28 reactions and 15 genes.
The model file names no subsystems; reactions are grouped by the subsystem or pathway that their identifiers have in BiGG, VMH, KEGG or MetaCyc, so a group may be only a fragment of its pathway.

- FAD + Hexanoyl-CoA (n-C6:0CoA) <=> FADH2 + Trans-Hex-2-enoyl-CoA in the cytosol. Acyl-CoA dehydrogenase (hexanoyl-CoA) (EC 1.3.99.3), encoded by k141_51_28. MetaNetX MNXR95303.
- (S)-3-Hydroxyhexanoyl-CoA <=> H2O + Trans-Hex-2-enoyl-CoA in the cytosol. 3-hydroxyacyl-CoA dehydratase (3-hydroxyhexanoyl-CoA) (EC 4.2.1.17, 4.2.1.74), encoded by k141_32_148. Rhea 30547, 30548; KEGG R04749; MetaNetX MNXR97886.
- FAD + Octanoyl-CoA (n-C8:0CoA) <=> FADH2 + Trans-Oct-2-enoyl-CoA in the cytosol. Acyl-CoA dehydrogenase (octanoyl-CoA) (EC 1.3.3.6, 1.3.8.7, 1.3.8.8, 1.3.99.-, 1.3.99.3), encoded by k141_51_28. Rhea 30943, 30944; KEGG R03777; MetaNetX MNXR95304.
- (S)-3-Hydroxyoctanoyl-CoA <=> H2O + Trans-Oct-2-enoyl-CoA in the cytosol. 3-hydroxyacyl-CoA dehydratase (3-hydroxyoctanoyl-CoA) (EC 4.2.1.17, 4.2.1.74), encoded by k141_32_148. Rhea 31199, 31200; KEGG R04746; MetaNetX MNXR97888.
- Decanoyl-CoA (n-C10:0CoA) + FAD <=> Trans-Dec-2-enoyl-CoA + FADH2 in the cytosol. Acyl-CoA dehydrogenase (decanoyl-CoA) (EC 1.3.99.3), encoded by k141_51_28. MetaNetX MNXR95298.
- (S)-3-Hydroxydecanoyl-CoA <=> Trans-Dec-2-enoyl-CoA + H2O in the cytosol. 3-hydroxyacyl-CoA dehydratase (3-hydroxydecanoyl-CoA) (EC 4.2.1.17, 4.2.1.74), encoded by k141_32_148. Rhea 31191, 31192; KEGG R04744; MetaNetX MNXR97889.
- Dodecanoyl-CoA (n-C12:0CoA) + FAD <=> Trans-Dodec-2-enoyl-CoA + FADH2 in the cytosol. Acyl-CoA dehydrogenase (dodecanoyl-CoA) (EC 1.3.3.6, 1.3.8.7, 1.3.8.8, 1.3.99.-, 1.3.99.3), encoded by k141_51_28. Rhea 31039, 31040; KEGG R03857; MetaNetX MNXR95299.
- (S)-3-Hydroxydodecanoyl-CoA <=> Trans-Dodec-2-enoyl-CoA + H2O in the cytosol. 3-hydroxyacyl-CoA dehydratase (3-hydroxydodecanoyl-CoA) (EC 4.2.1.17, 4.2.1.74), encoded by k141_32_148. Rhea 31075, 31076; KEGG R04170; MetaNetX MNXR97890.
- FAD + Tetradecanoyl-CoA (n-C14:0CoA) <=> FADH2 + Trans-Tetradec-2-enoyl-CoA in the cytosol. Acyl-CoA dehydrogenase (tetradecanoyl-CoA) (EC 1.3.3.6, 1.3.8.7, 1.3.8.8, 1.3.8.9, 1.3.99.-, 1.3.99.3), encoded by k141_51_28. Rhea 28358, 28359; KEGG R03990; MetaNetX MNXR95300.
- Tetradecenoyl-CoA (n-C14:1CoA) <=> Trans-Tetradec-2-enoyl-CoA in the cytosol. 3-cis-2-trans-enoyl-CoA isomerase (EC 5.3.3.8), encoded by k141_32_148. MetaNetX MNXR96940.
- (S)-3-Hydroxytetradecanoyl-CoA <=> H2O + Trans-Tetradec-2-enoyl-CoA in the cytosol. 3-hydroxyacyl-CoA dehydratase (3-hydroxytetradecanoyl-CoA) (EC 4.2.1.17, 4.2.1.74), encoded by k141_32_148. Rhea 31171, 31172; KEGG R04740; MetaNetX MNXR97891.
- FAD + Stearoyl-CoA (n-C18:0CoA) <=> FADH2 + Trans-Octadec-2-enoyl-CoA in the cytosol. Acyl-CoA dehydrogenase (octadecanoyl-CoA), encoded by k141_51_28. Rhea 40843, 40844; MetaNetX MNXR95317.
- Octadecenoyl-CoA (n-C18:1CoA) <=> Trans-Octadec-2-enoyl-CoA in the cytosol. 3-cis-2-trans-enoyl-CoA isomerase (EC 5.3.3.8), encoded by k141_32_148. MetaNetX MNXR96942.
- (S)-3-Hydroxyoctadecanoyl-CoA <=> H2O + Trans-Octadec-2-enoyl-CoA in the cytosol. 3-hydroxyacyl-CoA dehydratase (3-hydroxyoctadecanoyl-CoA) (EC 4.2.1.134, 4.2.1.17), encoded by k141_32_148. MetaNetX MNXR97893.
- Hexadecenoyl-CoA (n-C16:1CoA) <=> Trans-Hexadec-2-enoyl-CoA in the cytosol. 3-cis-2-trans-enoyl-CoA isomerase (EC 5.3.3.8), encoded by k141_32_148. MetaNetX MNXR96941.
- FAD + Palmitoyl-CoA (n-C16:0CoA) <=> FADH2 + Trans-Hexadec-2-enoyl-CoA in the cytosol. Acyl-CoA dehydrogenase (hexadecanoyl-CoA) (EC 1.3.3.6, 1.3.8.7, 1.3.8.8, 1.3.8.9, 1.3.99.-, 1.3.99.3), encoded by k141_51_28. Rhea 30747, 30748; KEGG R01279; MetaNetX MNXR95301.
- (S)-3-Hydroxyhexadecanoyl-CoA <=> H2O + Trans-Hexadec-2-enoyl-CoA in the cytosol. 3-hydroxyacyl-CoA dehydratase (3-hydroxyhexadecanoyl-CoA) (EC 4.2.1.17, 4.2.1.74), encoded by k141_32_148. Rhea 31163, 31164; KEGG R04738; MetaNetX MNXR97892.
- Acetoacetyl-CoA + H+ + NADH <=> (S)-3-Hydroxybutanoyl-CoA + NAD+ in the cytosol. 3-hydroxyacyl-CoA dehydrogenase (acetoacetyl-CoA) (EC 1.1.1.35), encoded by k141_47_16. Rhea 30799, 30800; KEGG R01975; MetaNetX MNXR100541.
- (S)-3-Hydroxybutanoyl-CoA <=> Crotonoyl-CoA + H2O in the cytosol. 3-hydroxyacyl-CoA dehydratase (3-hydroxybutanoyl-CoA) (EC 4.2.1.150, 4.2.1.17, 4.2.1.55), encoded by k141_32_148. Rhea 26558, 26559; KEGG R03026; MetaNetX MNXR97883.
- Crotonoyl-CoA + FADH2 => Butanoyl-CoA + FAD in the cytosol. Acyl-CoA dehydrogenase (butanoyl-CoA), encoded by k141_51_26 or k141_51_27 or k141_51_28.
- Acetyl-CoA + Butanoyl-CoA <=> 3-Oxohexanoyl-CoA + CoA in the cytosol. Acetyl-CoA C-acyltransferase (butanoyl-CoA) (r) (EC 2.3.1.16, 2.3.1.9), no gene assigned. Rhea 31111, 31112; KEGG R01177; MetaNetX MNXR95196.
- Butanoyl-CoA + FAD => Crotonoyl-CoA + FADH2 in the cytosol. Acyl-CoA dehydrogenase (butanoyl-CoA) (EC 1.3.3.6, 1.3.8.1, 1.3.8.7, 1.3.99.-, 1.3.99.3), encoded by k141_51_28. Rhea 24004, 24005; KEGG R01175; MetaNetX MNXR95302.
- (S)-3-Hydroxyoctadecanoyl-CoA + NAD+ => 3-Oxooctadecanoyl-CoA + H+ + NADH in the cytosol. 3-hydroxyacyl-CoA dehydrogenase (3-oxooctadecanoyl-CoA) (EC 1.1.1.35), encoded by k141_32_148. MetaNetX MNXR100549.
- 3-Oxooctadecanoyl-CoA + CoA <=> Acetyl-CoA + Palmitoyl-CoA (n-C16:0CoA) in the cytosol. Acetyl-CoA acyltransferase (hexadecanoyl-CoA), (r), no gene assigned. Rhea 35279, 35280; MetaNetX MNXR95204.
- Acetyl-CoA + Dodecanoyl-CoA (n-C12:0CoA) <=> 3-Oxotetradecanoyl-CoA + CoA in the cytosol. Acetyl-CoA C-acyltransferase (dodecanoyl-CoA) (r) (EC 2.3.1.16, 2.3.1.9), no gene assigned. Rhea 31091, 31092; KEGG R03858; MetaNetX MNXR95201.
- Acetyl-CoA + ATP + Bicarbonate => ADP + H+ + Malonyl CoA + Phosphate in the cytosol. Acetyl-CoA carboxylase (EC 6.4.1.2), encoded by k141_14_466 or k141_27_357 or k141_27_358 or k141_37_59 or k141_37_60 or (k141_14_466 and k141_27_357) or (k141_17_367 and k141_27_358) or (k141_27_356 and k141_27_358) or (k141_27_357 and k141_27_358) or (k141_27_357 and k141_37_59) or (k141_27_357 and k141_37_60) or (k141_27_358 and k141_37_61) or (k141_17_367 and k141_27_356 and k141_27_358). Rhea 11308, 11309; KEGG R00742; MetaNetX MNXR95219.
- Acyl carrier protein + Malonyl CoA <=> CoA + Malonyl-[acyl-carrier protein] in the cytosol. Malonyl-CoA-ACP transacylase (EC 2.3.1.-, 2.3.1.0, 2.3.1.39, 2.3.1.85, 2.3.1.86), encoded by k141_14_606 or (k141_14_606 and k141_21_56). KEGG R01626; MetaNetX MNXR101421.
- 3-Hydroxypentoyl-CoA <=> H2O + Pent-2-enoyl-CoA in the cytosol. 3-hydroxyacyl-CoA dehydratase (3-hydroxypentanoyl-CoA), encoded by k141_32_148. MetaNetX MNXR105198.